Path2Models BMID000000142639: Aminoacyl-tRNA biosynthesis
Organism: Chlamydia trachomatis L3/404/LN
26 reactions and 42 genes.
The model assigns no subsystems; reactions are grouped by the KEGG pathway of their KEGG reaction, so a group may be only a fragment of its pathway. Arrows are two-way because the pipeline did not curate directions.

- (6S)-5,6,7,8-tetrahydrofolate + N-formylmethionyl-tRNA(fMet) <-> 10-formyltetrahydrofolate(2-) + Met-tRNA(Met) in the intracellular. 10-Formyltetrahydrofolate:L-methionyl-tRNA N-formyltransferase (EC 2.1.2.9), encoded by L3404_00557.
- H(+) + diphosphate(3-) + AMP + Met-tRNA(Met) <-> ATP + L-methionine zwitterion + tRNA(Met) in the intracellular. L-Methionine:tRNAMet ligase (AMP-forming) (EC 6.1.1.10), encoded by L3404_00034 or MetaCyc_GJU4_33_MONOMER.
- H(+) + ATP + L-cysteine zwitterion + tRNA(Cys) <-> diphosphate(3-) + AMP + L-cysteinyl-tRNA(Cys) in the intracellular. L-Cysteine:tRNA(Cys) ligase (AMP-forming) (EC 6.1.1.16), encoded by L3404_00830 or MetaCyc_GJU4_831_MONOMER.
- ATP + L-glutamate + tRNA(Glu) <-> diphosphate(3-) + AMP + L-glutamyl-tRNA(Glu) in the intracellular. L-glutamate:tRNA(Glu) ligase (AMP-forming) (EC 6.1.1.17, 6.1.1.24), encoded by L3404_00465 or MetaCyc_GJU4_472_MONOMER.
- H2O + ATP + L-glutamine zwitterion + L-glutamyl-tRNA(Glu) <-> 2 H(+) + ADP + L-glutamate + Gln-tRNA(Gln) + phosphate in the intracellular. Glu-tRNA(Gln):L-glutamine amido-ligase(ADP-forming) (EC 6.3.5.7), encoded by L3404_00003 or L3404_00004 or L3404_00005 or MetaCyc_GJU4_3_MONOMER.
- H(+) + diphosphate(3-) + AMP + Gln-tRNA(Gln) <-> ATP + L-glutamine zwitterion + tRNA(Gln) in the intracellular. L-Glutamine:tRNA(Gln) ligase (AMP-forming) (EC 6.1.1.18), no gene assigned.
- H2O + ATP + L-glutamine zwitterion + L-aspartyl-tRNA(Asn) <-> 2 H(+) + ADP + L-glutamate + Asn-tRNA(Asn) + phosphate in the intracellular. Asp-tRNA(Asn):L-glutamine amido-ligase (ADP-forming) (EC 6.3.5.6), encoded by L3404_00003 or L3404_00004 or L3404_00005 or MetaCyc_GJU4_3_MONOMER.
- H(+) + diphosphate(3-) + AMP + Asn-tRNA(Asn) <-> L-asparagine zwitterion + ATP + tRNA(Asn) in the intracellular. L-Asparagine:tRNA(Asn) ligase (AMP-forming) (EC 6.1.1.22), no gene assigned.
- ATP + L-aspartate(1-) + tRNA(Asn) <-> diphosphate(3-) + AMP + L-aspartyl-tRNA(Asn) in the intracellular. L-Aspartate:tRNAAsp ligase (AMP-forming) (EC 6.1.1.-, 6.1.1.23), no gene assigned.
- ATP + L-aspartate(1-) + tRNA(Asp) <-> diphosphate(3-) + AMP + L-aspartyl-tRNA(Asn) in the intracellular. L-Aspartate:tRNA(Asp) ligase (AMP-forming) (EC 6.1.1.12, 6.1.1.23), encoded by L3404_00570 or MetaCyc_GJU4_573_MONOMER.
- H(+) + diphosphate(3-) + AMP + L-isoleucyl-tRNA(Ile) <-> L-isoleucine zwitterion + ATP + tRNA(Ile) in the intracellular. L-Isoleucine:tRNA(Ile) ligase (AMP-forming) (EC 6.1.1.5), encoded by L3404_00021.
- H(+) + diphosphate(3-) + AMP + L-histidyl-tRNA(His) <-> L-histidine zwitterion + ATP + tRNA(His) in the intracellular. L-Histidine:tRNA(His) ligase (AMP-forming) (EC 6.1.1.21), encoded by L3404_00571 or MetaCyc_GJU4_574_MONOMER.
- H(+) + diphosphate(3-) + AMP + L-phenylalanyl-tRNA(Phe) <-> ATP + tRNA(Phe) + L-phenylalanine in the intracellular. L-Phenylalanine:tRNA(Ala) ligase (AMP-forming) (EC 6.1.1.20), encoded by L3404_00498 or L3404_00888 or MetaCyc_GJU4_505_MONOMER or MetaCyc_GJU4_890_MONOMER.
- 2 H(+) + diphosphate(3-) + AMP + Arg-tRNA(Arg) <-> ATP + L-argininium(1+) + tRNA(Arg) in the intracellular. L-Arginine:tRNA(Arg) ligase (AMP-forming) (EC 6.1.1.19), encoded by L3404_00474 or MetaCyc_GJU4_481_MONOMER.
- H(+) + diphosphate(3-) + AMP + glycyl-tRNA(Gly) <-> glycine + ATP + tRNA(Gly) in the intracellular. glycine:tRNA(Gly) ligase (AMP-forming) (EC 6.1.1.14), encoded by L3404_00843 or MetaCyc_GJU4_846_MONOMER.
- H(+) + diphosphate(3-) + AMP + L-seryl-tRNA(Ser) <-> ATP + L-serine + tRNA(Ser) in the intracellular. L-Serine:tRNA(Ser) ligase (AMP-forming) (EC 6.1.1.11), encoded by L3404_00769 or MetaCyc_GJU4_770_MONOMER.
- H(+) + ATP + L-serine + tRNA(Sec) <-> diphosphate(3-) + AMP + L-seryl-tRNA(Sec) in the intracellular. L-serine:tRNASec ligase (AMP-forming) (EC 6.1.1.11), encoded by L3404_00769 or MetaCyc_GJU4_770_MONOMER.
- H(+) + diphosphate(3-) + AMP + L-valyl-tRNA(Val) <-> L-valine zwitterion + ATP + tRNA(Val) in the intracellular. L-Valine:tRNAVal ligase (AMP-forming) (EC 6.1.1.9), encoded by L3404_00307 or MetaCyc_GJU4_316_MONOMER.
- H(+) + diphosphate(3-) + AMP + Ala-tRNA(Ala) <-> ATP + L-alanine zwitterion + tRNA(Ala) in the intracellular. L-Alanine:tRNA(Ala) ligase (AMP-forming) (EC 6.1.1.7), encoded by L3404_00793 or MetaCyc_GJU4_794_MONOMER.
- H(+) + ATP + L-lysinium(1+) + MNXM95609 <-> diphosphate(3-) + AMP + L-lysyl-tRNA(Lys) in the intracellular. L-Lysine:tRNALys ligase (AMP-forming) (EC 6.1.1.6), encoded by L3404_00829 or MetaCyc_GJU4_830_MONOMER.
- H(+) + diphosphate(3-) + AMP + Leu-tRNA(Leu) <-> L-leucine zwitterion + ATP + tRNA(Leu) in the intracellular. L-Leucine:tRNA(Leu) ligase (AMP-forming) (EC 6.1.1.4), encoded by L3404_00212 or MetaCyc_GJU4_220_MONOMER.
- H(+) + diphosphate(3-) + AMP + L-threonyl-tRNA(Thr) <-> L-threonine zwitterion + ATP + tRNA(Thr) in the intracellular. L-Threonine:tRNA(Thr) ligase (AMP-forming) (EC 6.1.1.3), encoded by L3404_00609 or MetaCyc_GJU4_612_MONOMER.
- H(+) + diphosphate(3-) + AMP + L-tryptophyl-tRNA(Trp) <-> ATP + tRNA(Trp) + L-tryptophan zwitterion in the intracellular. L-Tryptophan -tRNA(Trp) ligase (AMP-forming) (EC 6.1.1.2), encoded by L3404_00613 or MetaCyc_GJU4_616_MONOMER.
- H(+) + diphosphate(3-) + AMP + L-tyrosyl-tRNA(Tyr) <-> ATP + L-tyrosine zwitterion + tRNA(Tyr) in the intracellular. L-Tyrosine:tRNA(Tyr) ligase (AMP-forming) (EC 6.1.1.1), encoded by L3404_00065 or MetaCyc_GJU4_66_MONOMER.
- H(+) + diphosphate(3-) + AMP + L-prolyl-tRNA(Pro) <-> L-proline + ATP + tRNA(Pro) in the intracellular. L-proline:tRNA(Pro) ligase (AMP-forming) (EC 6.1.1.15), encoded by L3404_00408 or MetaCyc_GJU4_415_MONOMER.
- H(+) + ATP + tRNA(Gln) + L-glutamate <-> diphosphate(3-) + AMP + L-glutamyl-tRNA(Glu) in the intracellular. L-Glutamate:tRNA(Gln) ligase (AMP-forming) (EC 6.1.1.24), encoded by MetaCyc_GJU4_472_MONOMER.

Genes: L3404_00557, L3404_00465, MetaCyc_GJU4_472_MONOMER, L3404_00021, L3404_00571, MetaCyc_GJU4_574_MONOMER, L3404_00498, L3404_00888, MetaCyc_GJU4_505_MONOMER, MetaCyc_GJU4_890_MONOMER, L3404_00474, MetaCyc_GJU4_481_MONOMER, L3404_00830, MetaCyc_GJU4_831_MONOMER, L3404_00843, MetaCyc_GJU4_846_MONOMER, L3404_00570, MetaCyc_GJU4_573_MONOMER, L3404_00769, MetaCyc_GJU4_770_MONOMER, L3404_00034, MetaCyc_GJU4_33_MONOMER, L3404_00307, MetaCyc_GJU4_316_MONOMER, L3404_00793, MetaCyc_GJU4_794_MONOMER, L3404_00829, MetaCyc_GJU4_830_MONOMER, L3404_00212, MetaCyc_GJU4_220_MONOMER, L3404_00609, MetaCyc_GJU4_612_MONOMER, L3404_00613, MetaCyc_GJU4_616_MONOMER, L3404_00065, MetaCyc_GJU4_66_MONOMER, L3404_00408, MetaCyc_GJU4_415_MONOMER, L3404_00003, L3404_00004, L3404_00005, MetaCyc_GJU4_3_MONOMER